A KEGG organism pathway
Organism: Kitasatospora setae (Prokaryotes > Bacteria > Actinomycetota > Kitasatospora) (part 2 of 2)
Genes are placed on KEGG's reference pathway by orthology. The organism may not use every step.

Reaction sequence 15 (genes listed for only part of it):
4) Precorrin 3B => Precorrin 4. S-Adenosyl-L-methionine + Precorrin 3B <=> S-Adenosyl-L-homocysteine + Precorrin 4 (R05180, EC 2.1.1.131). Catalysed by precorrin-2 C20-methyltransferase / precorrin-3B C17-methyltransferase: cobIJ.
5) Precorrin 4 => Precorrin 5. S-Adenosyl-L-methionine + Precorrin 4 <=> S-Adenosyl-L-homocysteine + Precorrin 5 (R05181, EC 2.1.1.133). Catalysed by precorrin-4/cobalt-precorrin-4 C11-methyltransferase: cobM.
6) Precorrin 5 => Precorrin 6X. Reaction R05219. No gene is listed for this step.
7) Precorrin 6X => Precorrin 6Y. Precorrin 6Y + NADP+ <=> Precorrin 6X + NADPH + H+ (R05150, EC 1.3.1.54). Catalysed by precorrin-6A/cobalt-precorrin-6A reductase: cobK.
8) Precorrin 6Y => Precorrin 8X. 2 S-Adenosyl-L-methionine + Precorrin 6Y <=> 2 S-Adenosyl-L-homocysteine + Precorrin 8X + CO2 (R05149, EC 2.1.1.132). Catalysed by precorrin-6B C5,15-methyltransferase / cobalt-precorrin-6B C5,C15-methyltransferase: cobL2, cobL1.
9) Precorrin 8X <=> Hydrogenobyrinate (R05177, EC 5.4.99.61). Catalysed by precorrin-8X/cobalt-precorrin-8 methylmutase: cobH.
10) Hydrogenobyrinate => Hydrogenobyrinate a,c diamide. Hydrogenobyrinate + 2 L-Glutamine + 2 ATP + 2 H2O <=> Hydrogenobyrinate a,c diamide + 2 Orthophosphate + 2 L-Glutamate + 2 ADP (R05224, EC 6.3.5.9). Catalysed by cobyrinic acid a,c-diamide synthase: cobB.
11) Hydrogenobyrinate a,c diamide => Cob(II)yrinate a,c diamide. Hydrogenobyrinate a,c diamide + Cobalt ion + ATP + H2O <=> Cob(II)yrinate a,c diamide + Orthophosphate + ADP + H+ (R05227, EC 6.6.1.2). Catalysed by cobaltochelatase CobN: cobN (KSE_64800).

Reaction sequence 16:
1) L-Glutamine => Carbamoyl phosphate. 2 ATP + L-Glutamine + HCO3- + H2O <=> 2 ADP + Orthophosphate + L-Glutamate + Carbamoyl phosphate (R00575, EC 6.3.5.5). Catalysed by carbamoyl-phosphate synthase large subunit: KSE_08120, carB (KSE_13900); carbamoyl-phosphate synthase small subunit: carA (KSE_13910).
2) Carbamoyl phosphate => N-Carbamoyl-L-aspartate. Carbamoyl phosphate + L-Aspartate <=> Orthophosphate + N-Carbamoyl-L-aspartate (R01397, EC 2.1.3.2). Catalysed by aspartate carbamoyltransferase catalytic subunit: pyrB (KSE_40620).
3) N-Carbamoyl-L-aspartate => (S)-Dihydroorotate. (S)-Dihydroorotate + H2O <=> N-Carbamoyl-L-aspartate (R01993, EC 3.5.2.3). Catalysed by dihydroorotase: pyrC (KSE_13930).
4) (S)-Dihydroorotate => Orotate. (S)-Dihydroorotate + Quinone <=> Orotate + Hydroquinone (R01868, EC 1.3.5.2). Catalysed by dihydroorotate dehydrogenase: pyrD (KSE_13890).
5) Orotate + 5-Phospho-alpha-D-ribose 1-diphosphate => Orotidine 5'-phosphate. Orotidine 5'-phosphate + Diphosphate <=> Orotate + 5-Phospho-alpha-D-ribose 1-diphosphate (R01870, EC 2.4.2.10). Catalysed by orotate phosphoribosyltransferase: pyrE (KSE_38380).
6) Orotidine 5'-phosphate => UMP. Orotidine 5'-phosphate <=> UMP + CO2 (R00965, EC 4.1.1.23). Catalysed by orotidine-5'-phosphate decarboxylase: pyrF (KSE_13880).

Reaction sequence 17 (genes listed for only part of it):
1) Malonyl-[acyl-carrier protein] => Malonyl-[acp] methyl ester. Reaction R09543. No gene is listed for this step.
2) Malonyl-[acp] methyl ester => 3-Ketoglutaryl-[acp] methyl ester. Malonyl-[acp] methyl ester + Malonyl-[acyl-carrier protein] <=> 3-Ketoglutaryl-[acp] methyl ester + CO2 + Acyl-carrier protein (R10115, EC 2.3.1.179). Catalysed by 3-oxoacyl-[acyl-carrier-protein] synthase II: fabF1 (KSE_15050), fabF2 (KSE_25000), KSE_42420, fabF7 (KSE_59460), fabF3 (KSE_65090), KSE_65120, KSE_65980, KSE_65990, fabF4 (KSE_67350), KSE_67380.
3) 3-Ketoglutaryl-[acp] methyl ester => 3-Hydroxyglutaryl-[acp] methyl ester. 3-Ketoglutaryl-[acp] methyl ester + NADPH + H+ <=> 3-Hydroxyglutaryl-[acp] methyl ester + NADP+ (R10116, EC 1.1.1.100). Catalysed by 3-oxoacyl-[acyl-carrier protein] reductase: KSE_11260, KSE_17510, fabG (KSE_42370), KSE_46920, KSE_56930, KSE_57080, KSE_64480, KSE_65960, KSE_75270.
4) 3-Hydroxyglutaryl-[acp] methyl ester => Enoylglutaryl-[acp] methyl ester. 3-Hydroxyglutaryl-[acp] methyl ester <=> Enoylglutaryl-[acp] methyl ester + H2O (R10117, EC 4.2.1.59). Catalysed by 3-hydroxyacyl-[acyl-carrier-protein] dehydratase: fabZ (KSE_42390).
5) Enoylglutaryl-[acp] methyl ester => Glutaryl-[acp] methyl ester. Reaction R10118. No gene is listed for this step.
6) Glutaryl-[acp] methyl ester => 3-Ketopimeloyl-[acp] methyl ester. Glutaryl-[acp] methyl ester + Malonyl-[acyl-carrier protein] <=> 3-Ketopimeloyl-[acp] methyl ester + CO2 + Acyl-carrier protein (R10119, EC 2.3.1.179). Catalysed by 3-oxoacyl-[acyl-carrier-protein] synthase II: fabF1, fabF2, KSE_42420, fabF7, fabF3, KSE_65120, KSE_65980, KSE_65990, fabF4, KSE_67380.
7) 3-Ketopimeloyl-[acp] methyl ester => 3-Hydroxypimeloyl-[acp] methyl ester. 3-Ketopimeloyl-[acp] methyl ester + NADPH + H+ <=> 3-Hydroxypimeloyl-[acp] methyl ester + NADP+ (R10120, EC 1.1.1.100). Catalysed by 3-oxoacyl-[acyl-carrier protein] reductase: KSE_11260, KSE_17510, fabG, KSE_46920, KSE_56930, KSE_57080, KSE_64480, KSE_65960, KSE_75270.
8) 3-Hydroxypimeloyl-[acp] methyl ester => Enoylpimeloyl-[acp] methyl ester. 3-Hydroxypimeloyl-[acp] methyl ester <=> Enoylpimeloyl-[acp] methyl ester + H2O (R10121, EC 4.2.1.59). Catalysed by 3-hydroxyacyl-[acyl-carrier-protein] dehydratase: fabZ.
9) Enoylpimeloyl-[acp] methyl ester => Pimeloyl-[acyl-carrier protein] methyl ester. Reaction R10122. No gene is listed for this step.
10) Pimeloyl-[acyl-carrier protein] methyl ester => Pimeloyl-[acyl-carrier protein]. Reaction R09725. No gene is listed for this step.

Reaction sequence 18 (genes listed for only part of it):
1) Sulfur-carrier protein => Adenylyl-[sulfur-carrier protein]. Reaction R07459. No gene is listed for this step.
2) Adenylyl-[sulfur-carrier protein] => Thiocarboxy-[sulfur-carrier protein]. Reaction R07461. No gene is listed for this step.
3) New starting compound: Glycine => Iminoglycine. Glycine + Oxygen <=> Iminoglycine + Hydrogen peroxide (R07463, EC 1.4.3.19). Catalysed by glycine oxidase: goxB (KSE_21480).
4) 1-Deoxy-D-xylulose 5-phosphate + Iminoglycine + Thiocarboxy-[sulfur-carrier protein] => 2-[(2R,5Z)-2-Carboxy-4-methylthiazol-5(2H)-ylidene]ethyl phosphate. 1-Deoxy-D-xylulose 5-phosphate + Iminoglycine + Thiocarboxy-[sulfur-carrier protein] <=> 2-[(2R,5Z)-2-Carboxy-4-methylthiazol-5(2H)-ylidene]ethyl phosphate + Sulfur-carrier protein + 2 H2O (R10247, EC 2.8.1.10). Catalysed by thiazole synthase: thiG (KSE_21500).
5) 2-[(2R,5Z)-2-Carboxy-4-methylthiazol-5(2H)-ylidene]ethyl phosphate => 2-(2-Carboxy-4-methylthiazol-5-yl)ethyl phosphate. Reaction R09977. No gene is listed for this step.
6) New starting compound: Aminoimidazole ribotide => 4-Amino-2-methyl-5-(phosphooxymethyl)pyrimidine. Aminoimidazole ribotide + S-Adenosyl-L-methionine <=> 4-Amino-2-methyl-5-(phosphooxymethyl)pyrimidine + 5'-Deoxyadenosine + L-Methionine + Formate + CO (R03472, EC 4.1.99.17). Catalysed by phosphomethylpyrimidine synthase: thiC (KSE_39900).
7) 4-Amino-2-methyl-5-(phosphooxymethyl)pyrimidine => 4-Amino-5-hydroxymethyl-2-methylpyrimidine diphosphate. ATP + 4-Amino-2-methyl-5-(phosphooxymethyl)pyrimidine <=> ADP + 4-Amino-5-hydroxymethyl-2-methylpyrimidine diphosphate (R04509, EC 2.7.4.7). Catalysed by hydroxymethylpyrimidine/phosphomethylpyrimidine kinase: thiD (KSE_51550).
8) 4-Amino-5-hydroxymethyl-2-methylpyrimidine diphosphate + 2-(2-Carboxy-4-methylthiazol-5-yl)ethyl phosphate => Thiamin monophosphate. 4-Amino-5-hydroxymethyl-2-methylpyrimidine diphosphate + 2-(2-Carboxy-4-methylthiazol-5-yl)ethyl phosphate <=> Thiamin monophosphate + Diphosphate + CO2 (R10712, EC 2.5.1.3). Catalysed by thiamine-phosphate pyrophosphorylase: thiE (KSE_21450).
9) Thiamin monophosphate => Thiamin diphosphate. ATP + Thiamin monophosphate <=> ADP + Thiamin diphosphate (R00617, EC 2.7.4.16). Catalysed by thiamine-monophosphate kinase: thiL (KSE_51530).

Reaction sequence 19 (genes listed for only part of it):
1) L-Tryptophan => L-Formylkynurenine. L-Tryptophan + Oxygen <=> L-Formylkynurenine (R00678, EC 1.13.11.11). Catalysed by tryptophan 2,3-dioxygenase: KSE_24420.
2) L-Formylkynurenine => L-Kynurenine. Reaction R01959. No gene is listed for this step.
3) L-Kynurenine => 3-Hydroxy-L-kynurenine. Reaction R01960. No gene is listed for this step.
4) 3-Hydroxy-L-kynurenine => 3-Hydroxyanthranilate. 3-Hydroxy-L-kynurenine + H2O <=> 3-Hydroxyanthranilate + L-Alanine (R02668, EC 3.7.1.3). Catalysed by kynureninase: kynU (KSE_24430).
5) 3-Hydroxyanthranilate => 2-Amino-3-carboxymuconate semialdehyde. Reaction R02665. No gene is listed for this step.
6) 2-Amino-3-carboxymuconate semialdehyde => Quinolinate. Quinolinate + H2O <=> 2-Amino-3-carboxymuconate semialdehyde (R04293). Non-enzymatic.
7) Quinolinate => Nicotinate D-ribonucleotide. Reaction R03348 (nadC), as in step 3 of reaction sequence 8.
8) Nicotinate D-ribonucleotide => Deamino-NAD+. Reaction R03005 (nadD), as in step 4 of reaction sequence 8.
9) Deamino-NAD+ => NAD+. Reaction R00257 (nadE), as in step 5 of reaction sequence 8.

Reaction sequence 20 (genes listed for only part of it):
1) GTP => (8S)-3',8-Cyclo-7,8-dihydroguanosine 5'-triphosphate. GTP + S-Adenosyl-L-methionine + Reduced acceptor <=> (8S)-3',8-Cyclo-7,8-dihydroguanosine 5'-triphosphate + 5'-Deoxyadenosine + L-Methionine + Acceptor (R09394, EC 4.1.99.22). Catalysed by GTP 3',8-cyclase: KSE_46850, KSE_63810.
2) (8S)-3',8-Cyclo-7,8-dihydroguanosine 5'-triphosphate => Precursor Z. (8S)-3',8-Cyclo-7,8-dihydroguanosine 5'-triphosphate + H2O <=> Precursor Z + Diphosphate (R11372, EC 4.6.1.17). Catalysed by cyclic pyranopterin monophosphate synthase: moaC (KSE_45870).
3) Precursor Z => Molybdopterin. Precursor Z + 2 Thiocarboxy-[sulfur-carrier protein] <=> Molybdopterin + 2 Sulfur-carrier protein (R09395, EC 2.8.1.12). Catalysed by molybdopterin synthase catalytic subunit: moaE (KSE_49060).
4) Molybdopterin => Adenylated molybdopterin. Reaction R09726. No gene is listed for this step.
5) Adenylated molybdopterin => Molybdoenzyme molybdenum cofactor. Adenylated molybdopterin + Molybdate <=> Molybdoenzyme molybdenum cofactor + AMP + H2O (R09735, EC 2.10.1.1). Catalysed by molybdopterin molybdotransferase: moeA2 (KSE_38760), moeA1 (KSE_45860).

Reaction sequence 21 (genes listed for only part of it):
1) Tetrahydrofolate => 5,10-Methylenetetrahydrofolate. 5,10-Methylenetetrahydrofolate + Glycine + H2O <=> Tetrahydrofolate + L-Serine (R00945, EC 2.1.2.1). Catalysed by glycine hydroxymethyltransferase: glyA2 (KSE_03960), glyA3 (KSE_50100), glyA1 (KSE_50870).
2) 5,10-Methylenetetrahydrofolate <=> 5,10-Methenyltetrahydrofolate. 5,10-Methylenetetrahydrofolate + NADP+ <=> 5,10-Methenyltetrahydrofolate + NADPH (R01220, EC 1.5.1.5). Catalysed by methylenetetrahydrofolate dehydrogenase (NADP+) / methenyltetrahydrofolate cyclohydrolase: folD1 (KSE_30570), folD2 (KSE_72190).
3) 5,10-Methenyltetrahydrofolate <=> 10-Formyltetrahydrofolate. 5,10-Methenyltetrahydrofolate + H2O <=> 10-Formyltetrahydrofolate + H+ (R01655, EC 3.5.4.9). Catalysed by methylenetetrahydrofolate dehydrogenase (NADP+) / methenyltetrahydrofolate cyclohydrolase: folD1, folD2.
4) 10-Formyltetrahydrofolate => Tetrahydrofolate. Reaction R00943. No gene is listed for this step.

Further reactions:
- Demethylmenaquinol => Menaquinol. Demethylmenaquinol + S-Adenosyl-L-methionine <=> Menaquinol + S-Adenosyl-L-homocysteine (R09736, EC 2.1.1.163). Catalysed by demethylmenaquinone methyltransferase / 2-methoxy-6-polyprenyl-1,4-benzoquinol methylase: ubiE (KSE_45100).
- 4-Hydroxybenzoate + all-trans-Polyprenyl diphosphate => 4-Hydroxy-3-polyprenylbenzoate. all-trans-Polyprenyl diphosphate + 4-Hydroxybenzoate <=> 4-Hydroxy-3-polyprenylbenzoate + Diphosphate (R05000, EC 2.5.1.39). Catalysed by 4-hydroxybenzoate polyprenyltransferase: ubiA (KSE_33190).
- 4-Hydroxy-3-polyprenylbenzoate => 2-Polyprenylphenol. 2-Polyprenylphenol + CO2 <=> 4-Hydroxy-3-polyprenylbenzoate (R04985, EC 4.1.1.98). Catalysed by 4-hydroxy-3-polyprenylbenzoate decarboxylase: KSE_33200; flavin prenyltransferase: pad1 (KSE_10510), KSE_33090.
- 2-Methoxy-6-all-trans-polyprenyl-1,4-benzoquinol => 5-Methoxy-2-methyl-3-(all-trans-polyprenyl)benzene-1,4-diol. S-Adenosyl-L-methionine + 2-Methoxy-6-all-trans-polyprenyl-1,4-benzoquinol <=> S-Adenosyl-L-homocysteine + 5-Methoxy-2-methyl-3-(all-trans-polyprenyl)benzene-1,4-diol (R09737, EC 2.1.1.201). Catalysed by demethylmenaquinone methyltransferase / 2-methoxy-6-polyprenyl-1,4-benzoquinol methylase: ubiE.
- D-Fructose 6-phosphate => D-Mannose 6-phosphate. D-Mannose 6-phosphate <=> D-Fructose 6-phosphate (R00772, EC 5.3.1.8). Catalysed by mannose-6-phosphate isomerase: manA (KSE_38800).
- D-Mannose 1-phosphate => GDP-mannose. GTP + D-Mannose 1-phosphate <=> Diphosphate + GDP-mannose (R00885, EC 2.7.7.13). Catalysed by mannose-1-phosphate guanylyltransferase: mpg (KSE_38110).
- Glycine => 5-Aminolevulinate. Succinyl-CoA + Glycine <=> 5-Aminolevulinate + CoA + CO2 (R00830, EC 2.3.1.37). Catalysed by 5-aminolevulinate synthase: bfmK (KSE_73430).
- 7,8-Dihydroneopterin => 6-(Hydroxymethyl)-7,8-dihydropterin. 7,8-Dihydroneopterin <=> Glycolaldehyde + 6-(Hydroxymethyl)-7,8-dihydropterin (R03504, EC 4.1.2.25). Catalysed by 7,8-dihydroneopterin aldolase/epimerase/oxygenase: folB (KSE_43880).
- 6-(Hydroxymethyl)-7,8-dihydropterin => Dihydropteroate. 6-(Hydroxymethyl)-7,8-dihydropterin + 4-Aminobenzoate <=> Dihydropteroate + H2O (R03066, EC 2.5.1.15). Catalysed by dihydropteroate synthase: folP1 (KSE_43860), folP2 (KSE_48480).
- 6-Hydroxymethyl-7,8-dihydropterin diphosphate => Dihydropteroate. 6-Hydroxymethyl-7,8-dihydropterin diphosphate + 4-Aminobenzoate <=> Diphosphate + Dihydropteroate (R03067, EC 2.5.1.15). Catalysed by dihydropteroate synthase: folP1, folP2.
- Dihydropteroate => Dihydrofolate. ATP + Dihydropteroate + L-Glutamate <=> ADP + Orthophosphate + Dihydrofolate (R02237, EC 6.3.2.12, 6.3.2.17). Catalysed by dihydrofolate synthase / folylpolyglutamate synthase: folC2 (KSE_04510), folC1 (KSE_26190).
- D-Glucose 1-phosphate => UDP-glucose. UTP + D-Glucose 1-phosphate <=> Diphosphate + UDP-glucose (R00289, EC 2.7.7.9). Catalysed by UTP--glucose-1-phosphate uridylyltransferase: galU2 (KSE_00850t), galU1 (KSE_45850), galU3 (KSE_75890t).
- UDP-glucose => UDP-glucuronate. UDP-glucose + H2O + 2 NAD+ <=> UDP-glucuronate + 2 NADH + 2 H+ (R00286, EC 1.1.1.22). Catalysed by UDPglucose 6-dehydrogenase: ugd (KSE_29580).
- 2-Oxo-3-hydroxy-4-phosphobutanoate <=> O-Phospho-4-hydroxy-L-threonine. O-Phospho-4-hydroxy-L-threonine + 2-Oxoglutarate <=> 2-Oxo-3-hydroxy-4-phosphobutanoate + L-Glutamate (R05085, EC 2.6.1.52). Catalysed by phosphoserine aminotransferase: serC (KSE_44680).
- Pyridoxine phosphate => Pyridoxal phosphate. Pyridoxine phosphate + Oxygen <=> Hydrogen peroxide + Pyridoxal phosphate (R00278, EC 1.4.3.5). Catalysed by pyridoxamine 5'-phosphate oxidase: pdxH (KSE_44700), KSE_63670.
- (2S)-2-Phospholactate => (2S)-Lactyl-2-diphospho-5'-guanosine. (2S)-2-Phospholactate + GTP <=> (2S)-Lactyl-2-diphospho-5'-guanosine + Diphosphate (R09397, EC 2.7.7.68). Catalysed by 2-phospho-L-lactate/phosphoenolpyruvate guanylyltransferase: KSE_51470.
- (2S)-Lactyl-2-diphospho-5'-guanosine + 7,8-Didemethyl-8-hydroxy-5-deazariboflavin => Coenzyme F420-0. 7,8-Didemethyl-8-hydroxy-5-deazariboflavin + (2S)-Lactyl-2-diphospho-5'-guanosine <=> Coenzyme F420-0 + GMP (R09398, EC 2.7.8.28). Catalysed by LPPG:FO 2-phospho-L-lactate transferase: fbiA (KSE_29430).
- (2R)-O-Phospho-3-sulfolactate => (2R)-3-Sulfolactate. (2R)-O-Phospho-3-sulfolactate + H2O <=> (2R)-3-Sulfolactate + Orthophosphate (R05789, EC 3.1.3.71). Catalysed by 2-phosphosulfolactate phosphatase: KSE_47990.
- 3-Sulfopyruvate => Sulfoacetaldehyde. 3-Sulfopyruvate <=> Sulfoacetaldehyde + CO2 (R05774, EC 4.1.1.79). Catalysed by sulfopyruvate decarboxylase subunit alpha: KSE_22760; sulfopyruvate decarboxylase subunit beta: KSE_22770.
- 3-Aminopropanal => beta-Alanine. 3-Aminopropanal + NAD+ + H2O <=> beta-Alanine + NADH + H+ (R00904, EC 1.2.1.3). Catalysed by aldehyde dehydrogenase (NAD+): KSE_20400, KSE_30090.
- 8-Amino-7-(carboxyamino)nonanoate => Dethiobiotin. 8-Amino-7-(carboxyamino)nonanoate + ATP <=> Dethiobiotin + ADP + Orthophosphate (R12934, EC 6.3.3.3). Catalysed by dethiobiotin synthetase: bioD.
- L-Glutamate => gamma-L-Glutamyl-L-cysteine. ATP + L-Glutamate + L-Cysteine <=> ADP + Orthophosphate + gamma-L-Glutamyl-L-cysteine (R00894, EC 6.3.2.2). Catalysed by glutamate---cysteine ligase: gshA (KSE_64570).
- D-Ribose 5-phosphate + D-Glyceraldehyde 3-phosphate + L-Glutamine => Pyridoxal phosphate. D-Ribose 5-phosphate + D-Glyceraldehyde 3-phosphate + L-Glutamine <=> Pyridoxal phosphate + L-Glutamate + 3 H2O + Orthophosphate (R10089, EC 4.3.3.6). Catalysed by pyridoxal 5'-phosphate synthase pdxS subunit: pdxS (KSE_14480); pyridoxal 5'-phosphate synthase pdxT subunit: pdxT (KSE_14470).
- 7,8-Dihydroneopterin 3'-triphosphate => 7,8-Dihydroneopterin. 7,8-Dihydroneopterin 3'-triphosphate + 3 H2O <=> 7,8-Dihydroneopterin + 3 Orthophosphate (R04620, EC 3.1.3.1). Catalysed by alkaline phosphatase D: phoA (KSE_08030), phoD (KSE_74630).
- Chorismate => 4-Amino-4-deoxychorismate. Chorismate + L-Glutamine <=> 4-Amino-4-deoxychorismate + L-Glutamate (R01716, EC 2.6.1.85). Catalysed by para-aminobenzoate synthetase component II: KSE_39370; para-aminobenzoate synthetase component I: pabB2 (KSE_14650).
- Phylloquinone => Phylloquinol. Phylloquinone + NADH + H+ <=> Phylloquinol + NAD+ (R03816, EC 1.6.5.2). Catalysed by NAD(P)H dehydrogenase (quinone): KSE_74970; NAD(P)H dehydrogenase (quinone): KSE_58860, KSE_58890; NAD(P)H dehydrogenase (quinone): KSE_11900, KSE_74950.
- Heme => Heme O. Heme + H2O + trans,trans-Farnesyl diphosphate <=> Heme O + Diphosphate (R07411, EC 2.5.1.141). Catalysed by heme o synthase: KSE_55500.
- Heme O => Heme A. Heme O + H2O + 2 Acceptor <=> Heme A + 2 Reduced acceptor (R07412, EC 1.17.99.9). Catalysed by heme a synthase: KSE_55560.
- GTP => 7,8-Dihydroneopterin 3'-triphosphate. GTP + H2O <=> 7,8-Dihydroneopterin 3'-triphosphate + Formate (R00424, EC 3.5.4.16). Catalysed by GTP cyclohydrolase IA: folE (KSE_43830).
- 4-Methyl-5-(2-phosphooxyethyl)thiazole + 4-Amino-5-hydroxymethyl-2-methylpyrimidine diphosphate => Thiamin monophosphate. 4-Amino-5-hydroxymethyl-2-methylpyrimidine diphosphate + 4-Methyl-5-(2-phosphooxyethyl)thiazole <=> Diphosphate + Thiamin monophosphate (R03223, EC 2.5.1.3). Catalysed by thiamine-phosphate pyrophosphorylase: thiE.
- Menaquinone => Menaquinol. Menaquinone + H+ + NADH <=> Menaquinol + NAD+ (R02964, EC 1.6.5.2). Catalysed by NAD(P)H dehydrogenase (quinone): KSE_74970; NAD(P)H dehydrogenase (quinone): KSE_58860, KSE_58890; NAD(P)H dehydrogenase (quinone): KSE_11900, KSE_74950.
- NAD+ => NADP+. ATP + NAD+ <=> ADP + NADP+ (R00104, EC 2.7.1.23). Catalysed by NAD+ kinase: ppnK (KSE_57370).
- Tetrahydrofolate <=> THF-L-glutamate. ATP + Tetrahydrofolate + L-Glutamate <=> ADP + Orthophosphate + THF-L-glutamate (R00942, EC 6.3.2.17). Catalysed by dihydrofolate synthase / folylpolyglutamate synthase: folC2, folC1.
- Thiamine => 5-(2-Hydroxyethyl)-4-methylthiazole + 4-Amino-5-hydroxymethyl-2-methylpyrimidine. Thiamine + H2O <=> 4-Amino-5-hydroxymethyl-2-methylpyrimidine + 5-(2-Hydroxyethyl)-4-methylthiazole + H+ (R02133, EC 3.5.99.2). Catalysed by thiaminase (transcriptional activator TenA): KSE_39800.
- 4-Amino-5-hydroxymethyl-2-methylpyrimidine => 4-Amino-2-methyl-5-(phosphooxymethyl)pyrimidine. ATP + 4-Amino-5-hydroxymethyl-2-methylpyrimidine <=> ADP + 4-Amino-2-methyl-5-(phosphooxymethyl)pyrimidine (R03471, EC 2.7.1.49). Catalysed by hydroxymethylpyrimidine/phosphomethylpyrimidine kinase: thiD.
- Enzyme N6-(dihydrolipoyl)lysine <=> Enzyme N6-(lipoyl)lysine. Enzyme N6-(dihydrolipoyl)lysine + NAD+ <=> Enzyme N6-(lipoyl)lysine + NADH + H+ (R07618, EC 1.8.1.4). Catalysed by dihydrolipoyl dehydrogenase: lpd1 (KSE_22160), lpd2 (KSE_61140).
- L-Methionine => S-Adenosyl-L-methionine. Orthophosphate + Diphosphate + S-Adenosyl-L-methionine <=> ATP + L-Methionine + H2O (R00177, EC 2.5.1.6). Catalysed by S-adenosylmethionine synthetase: metK (KSE_13830).
- Nicotinamide => Nicotinate. Nicotinamide + H2O <=> Nicotinate + Ammonia (R01268, EC 3.5.1.19). Catalysed by nicotinamidase/pyrazinamidase: pncA (KSE_28330).
- Nicotinate => Nicotinate D-ribonucleotide. Nicotinate D-ribonucleotide + Diphosphate + ADP + Orthophosphate <=> Nicotinate + 5-Phospho-alpha-D-ribose 1-diphosphate + ATP + H2O + H+ (R01724, EC 6.3.4.21). Catalysed by nicotinate phosphoribosyltransferase: KSE_28320.
- Cob(I)alamin => Cobamide coenzyme. ATP + Cob(I)alamin <=> Triphosphate + Cobamide coenzyme (R01492, EC 2.5.1.17). Catalysed by cob(I)alamin adenosyltransferase: KSE_50220; cob(I)alamin adenosyltransferase: cobO.
- 3-(4-Hydroxyphenyl)pyruvate => Homogentisate. 3-(4-Hydroxyphenyl)pyruvate + Oxygen <=> Homogentisate + CO2 (R02521, EC 1.13.11.27). Catalysed by 4-hydroxyphenylpyruvate dioxygenase: hpd (KSE_61820).
- L-Cysteine => [Enzyme]-S-sulfanylcysteine. [Enzyme]-cysteine + L-Cysteine <=> [Enzyme]-S-sulfanylcysteine + L-Alanine (R07460, EC 2.8.1.7). Catalysed by cysteine desulfurase: KSE_21970, KSE_51010.
- THF-polyglutamate <=> THF-polyglutamate. ATP + THF-polyglutamate(n) + L-Glutamate <=> ADP + Orthophosphate + THF-polyglutamate(n+1) (R04241, EC 6.3.2.17). Catalysed by dihydrofolate synthase / folylpolyglutamate synthase: folC2, folC1.

Other genes on the map:
- folK (KSE_43890): putative 2-amino-4-hydroxy-6-hydroxymethyldihydropteridine pyrophosphokinase [K00950; EC 2.7.6.3]

Name of this pathway: Biosynthesis of cofactors - Kitasatospora setae
KEGG pathway ksk01240

Modules complete in this genome:
- Riboflavin biosynthesis, plants and bacteria, GTP => riboflavin/FMN/FAD (M00125)
- Adenine ribonucleotide biosynthesis, IMP => ADP,ATP (M00049)
- Pyrimidine ribonucleotide biosynthesis, UMP => UDP/UTP,CDP/CTP (M00052)
- NAD biosynthesis, aspartate => quinolinate => NAD (M00115)
- Pantothenate biosynthesis, valine/L-aspartate => pantothenate (M00119)
- Coenzyme A biosynthesis, pantothenate => CoA (M00120)
- Heme biosynthesis, plants and bacteria, glutamate => heme (M00121)
- Cobalamin biosynthesis, cobyrinate a,c-diamide => cobalamin (M00122)
- Biotin biosynthesis, pimeloyl-ACP/CoA => biotin (M00123)
- Siroheme biosynthesis, glutamyl-tRNA => siroheme (M00846)
- Lipoic acid biosynthesis, plants and bacteria, octanoyl-ACP => dihydrolipoyl-E2/H (M00881)
- Heme biosynthesis, bacteria, glutamyl-tRNA => coproporphyrin III => heme (M00926)
- Pyridoxal phosphate biosynthesis, R5P + glyceraldehyde-3P + glutamine => pyridoxal-P (M00916)
- Menaquinone biosynthesis, futalosine pathway (M00930)
